Pathway: Metabolic pathways - Serratia fonticola GS2 (part 3 of 10)
KEGG pathway sfg01100
Organism: Serratia fonticola GS2 (Prokaryotes > Bacteria > Enterobacteria > Serratia)
Genes are placed on KEGG's reference pathway by orthology. The organism may not use every step.

Riboflavin biosynthesis, plants and bacteria, GTP => riboflavin/FMN/FAD (module M00125, complete in this genome)
Step 1: GTP <=> 2,5-Diamino-6-(5-phospho-D-ribosylamino)pyrimidin-4(3H)-one. GTP + 4 H2O <=> Formate + 2,5-Diamino-6-(5-phospho-D-ribosylamino)pyrimidin-4(3H)-one + 2 Orthophosphate (R00425, EC 3.5.4.25). Catalysed by GTP cyclohydrolase II: ribA (AV650_17825).
Step 2: 2,5-Diamino-6-(5-phospho-D-ribosylamino)pyrimidin-4(3H)-one <=> 5-Amino-6-(5'-phosphoribosylamino)uracil. 2,5-Diamino-6-(5-phospho-D-ribosylamino)pyrimidin-4(3H)-one + H2O <=> 5-Amino-6-(5'-phosphoribosylamino)uracil + Ammonia (R03459, EC 3.5.4.26). Catalysed by diaminohydroxyphosphoribosylaminopyrimidine deaminase / 5-amino-6-(5-phosphoribosylamino)uracil reductase: ribD (AV650_09730).
Step 3: 5-Amino-6-(5'-phosphoribosylamino)uracil <=> 5-Amino-6-(5'-phospho-D-ribitylamino)uracil. 5-Amino-6-(5'-phospho-D-ribitylamino)uracil + NADP+ <=> 5-Amino-6-(5'-phosphoribosylamino)uracil + NADPH + H+ (R03458, EC 1.1.1.193). Catalysed by diaminohydroxyphosphoribosylaminopyrimidine deaminase / 5-amino-6-(5-phosphoribosylamino)uracil reductase: ribD.
Step 4: 5-Amino-6-(5'-phospho-D-ribitylamino)uracil <=> 5-Amino-6-(1-D-ribitylamino)uracil. 5-Amino-6-(5'-phospho-D-ribitylamino)uracil + H2O <=> 5-Amino-6-(1-D-ribitylamino)uracil + Orthophosphate (R07280, EC 3.1.3.104). Catalysed by FMN hydrolase / 5-amino-6-(5-phospho-D-ribitylamino)uracil phosphatase: AV650_01640.
Step 5: New starting compound: D-Ribulose 5-phosphate <=> L-3,4-Dihydroxybutan-2-one 4-phosphate. D-Ribulose 5-phosphate <=> L-3,4-Dihydroxybutan-2-one 4-phosphate + Formate (R07281, EC 4.1.99.12). Catalysed by 3,4-dihydroxy 2-butanone 4-phosphate synthase: ribB (AV650_26440).
Step 6: 5-Amino-6-(1-D-ribitylamino)uracil + L-3,4-Dihydroxybutan-2-one 4-phosphate <=> 6,7-Dimethyl-8-(D-ribityl)lumazine. 5-Amino-6-(1-D-ribitylamino)uracil + L-3,4-Dihydroxybutan-2-one 4-phosphate <=> 6,7-Dimethyl-8-(D-ribityl)lumazine + 2 H2O + Orthophosphate (R04457, EC 2.5.1.78). Catalysed by 6,7-dimethyl-8-ribityllumazine synthase: ribH (AV650_09735).
Step 7: 6,7-Dimethyl-8-(D-ribityl)lumazine <=> Riboflavin. 2 6,7-Dimethyl-8-(D-ribityl)lumazine <=> Riboflavin + 5-Amino-6-(1-D-ribitylamino)uracil (R00066, EC 2.5.1.9). Catalysed by riboflavin synthase: AV650_15965.
Step 8: Riboflavin <=> FMN. ATP + Riboflavin <=> ADP + FMN (R00549, EC 2.7.1.26). Catalysed by riboflavin kinase / FMN adenylyltransferase: AV650_07340.
Step 9: FMN <=> FAD. ATP + FMN <=> Diphosphate + FAD (R00161, EC 2.7.7.2). Catalysed by riboflavin kinase / FMN adenylyltransferase: AV650_07340.

Menaquinone biosynthesis, chorismate (+ polyprenyl-PP) => menaquinol (module M00116, complete in this genome)
Step 1: Chorismate <=> Isochorismate (R01717, EC 5.4.4.2). Catalysed by isochorismate synthase: AV650_22560; menaquinone-specific isochorismate synthase: AV650_21215.
Step 2: Isochorismate <=> 2-Succinyl-5-enolpyruvyl-6-hydroxy-3-cyclohexene-1-carboxylate. Isochorismate + 2-Oxoglutarate <=> 2-Succinyl-5-enolpyruvyl-6-hydroxy-3-cyclohexene-1-carboxylate + CO2 (R08165, EC 2.2.1.9). Catalysed by 2-succinyl-5-enolpyruvyl-6-hydroxy-3-cyclohexene-1-carboxylate synthase: AV650_21210.
Step 3: 2-Succinyl-5-enolpyruvyl-6-hydroxy-3-cyclohexene-1-carboxylate <=> (1R,6R)-6-Hydroxy-2-succinylcyclohexa-2,4-diene-1-carboxylate. 2-Succinyl-5-enolpyruvyl-6-hydroxy-3-cyclohexene-1-carboxylate <=> (1R,6R)-6-Hydroxy-2-succinylcyclohexa-2,4-diene-1-carboxylate + Pyruvate (R08166, EC 4.2.99.20). Catalysed by 2-succinyl-6-hydroxy-2,4-cyclohexadiene-1-carboxylate synthase: AV650_21205.
Step 4: (1R,6R)-6-Hydroxy-2-succinylcyclohexa-2,4-diene-1-carboxylate <=> 2-Succinylbenzoate. 2-Succinylbenzoate + H2O <=> (1R,6R)-6-Hydroxy-2-succinylcyclohexa-2,4-diene-1-carboxylate (R04031, EC 4.2.1.113). Catalysed by o-succinylbenzoate synthase: AV650_21195.
Step 5: 2-Succinylbenzoate <=> 2-Succinylbenzoyl-CoA. ATP + 2-Succinylbenzoate + CoA <=> AMP + Diphosphate + 2-Succinylbenzoyl-CoA (R04030, EC 6.2.1.26). Catalysed by o-succinylbenzoate---CoA ligase: AV650_21190.
Step 6: 2-Succinylbenzoyl-CoA <=> 1,4-Dihydroxy-2-naphthoyl-CoA. 2-Succinylbenzoyl-CoA <=> 1,4-Dihydroxy-2-naphthoyl-CoA + H2O (R07263, EC 4.1.3.36). Catalysed by naphthoate synthase: AV650_21200.
Step 7: 1,4-Dihydroxy-2-naphthoyl-CoA <=> 1,4-Dihydroxy-2-naphthoate. 1,4-Dihydroxy-2-naphthoyl-CoA + H2O <=> 1,4-Dihydroxy-2-naphthoate + CoA (R07262, EC 3.1.2.28). Catalysed by 1,4-dihydroxy-2-naphthoyl-CoA hydrolase: AV650_15890.
Step 8: 1,4-Dihydroxy-2-naphthoate + all-trans-Polyprenyl diphosphate <=> Demethylmenaquinol. all-trans-Polyprenyl diphosphate + 1,4-Dihydroxy-2-naphthoate <=> Demethylmenaquinol + Diphosphate + CO2 (R10757, EC 2.5.1.74). Catalysed by 1,4-dihydroxy-2-naphthoate polyprenyltransferase: AV650_03930.
Step 9: Demethylmenaquinol <=> Menaquinol. Demethylmenaquinol + S-Adenosyl-L-methionine <=> Menaquinol + S-Adenosyl-L-homocysteine (R09736, EC 2.1.1.163). Catalysed by demethylmenaquinone methyltransferase / 2-methoxy-6-polyprenyl-1,4-benzoquinol methylase: ubiE (AV650_01285).

C5 isoprenoid biosynthesis, non-mevalonate pathway (module M00096, complete in this genome)
Step 1: D-Glyceraldehyde 3-phosphate + Pyruvate <=> 1-Deoxy-D-xylulose 5-phosphate. Pyruvate + D-Glyceraldehyde 3-phosphate <=> 1-Deoxy-D-xylulose 5-phosphate + CO2 (R05636, EC 2.2.1.7). Catalysed by 1-deoxy-D-xylulose-5-phosphate synthase: AV650_09755.
Step 2: 1-Deoxy-D-xylulose 5-phosphate <=> 2-C-Methyl-D-erythritol 4-phosphate. 2-C-Methyl-D-erythritol 4-phosphate + NADP+ <=> 1-Deoxy-D-xylulose 5-phosphate + NADPH + H+ (R05688, EC 1.1.1.267). Catalysed by 1-deoxy-D-xylulose-5-phosphate reductoisomerase: AV650_24485.
Step 3: 2-C-Methyl-D-erythritol 4-phosphate <=> 4-(Cytidine 5'-diphospho)-2-C-methyl-D-erythritol. 2-C-Methyl-D-erythritol 4-phosphate + CTP <=> 4-(Cytidine 5'-diphospho)-2-C-methyl-D-erythritol + Diphosphate (R05633, EC 2.7.7.60). Catalysed by 2-C-methyl-D-erythritol 4-phosphate cytidylyltransferase: AV650_08085.
Step 4: 4-(Cytidine 5'-diphospho)-2-C-methyl-D-erythritol <=> 2-Phospho-4-(cytidine 5'-diphospho)-2-C-methyl-D-erythritol. 4-(Cytidine 5'-diphospho)-2-C-methyl-D-erythritol + ATP <=> 2-Phospho-4-(cytidine 5'-diphospho)-2-C-methyl-D-erythritol + ADP (R05634, EC 2.7.1.148). Catalysed by 4-diphosphocytidyl-2-C-methyl-D-erythritol kinase: AV650_18770.
Step 5: 2-Phospho-4-(cytidine 5'-diphospho)-2-C-methyl-D-erythritol <=> 2-C-Methyl-D-erythritol 2,4-cyclodiphosphate. 2-Phospho-4-(cytidine 5'-diphospho)-2-C-methyl-D-erythritol <=> 2-C-Methyl-D-erythritol 2,4-cyclodiphosphate + CMP (R05637, EC 4.6.1.12). Catalysed by 2-C-methyl-D-erythritol 2,4-cyclodiphosphate synthase: ispF (AV650_08090).
Step 6: 2-C-Methyl-D-erythritol 2,4-cyclodiphosphate <=> 1-Hydroxy-2-methyl-2-butenyl 4-diphosphate. 2-C-Methyl-D-erythritol 2,4-cyclodiphosphate + 2 Reduced ferredoxin <=> 1-Hydroxy-2-methyl-2-butenyl 4-diphosphate + H2O + 2 Oxidized ferredoxin (R08689, EC 1.17.7.1). Catalysed by (E)-4-hydroxy-3-methylbut-2-enyl-diphosphate synthase: AV650_23445. Alternatively: 1-Hydroxy-2-methyl-2-butenyl 4-diphosphate + H2O + Oxidized flavodoxin <=> 2-C-Methyl-D-erythritol 2,4-cyclodiphosphate + Reduced flavodoxin (R10859, EC 1.17.7.3). Catalysed by (E)-4-hydroxy-3-methylbut-2-enyl-diphosphate synthase: AV650_23445.
Step 7: 1-Hydroxy-2-methyl-2-butenyl 4-diphosphate <=> Isopentenyl diphosphate. 1-Hydroxy-2-methyl-2-butenyl 4-diphosphate + 2 Reduced ferredoxin + 2 H+ <=> Isopentenyl diphosphate + 2 Oxidized ferredoxin + H2O (R05884, EC 1.17.7.4). Catalysed by 4-hydroxy-3-methylbut-2-en-1-yl diphosphate reductase: ispH (AV650_07360).
Step 8: Isopentenyl diphosphate <=> Dimethylallyl diphosphate (R01123, EC 5.3.3.2). Catalysed by isopentenyl-diphosphate Delta-isomerase: AV650_06600.

Phenylacetate degradation, phenylaxetate => acetyl-CoA/succinyl-CoA (module M00878, complete in this genome)
Step 1: Phenylacetic acid <=> Phenylacetyl-CoA. ATP + Phenylacetic acid + CoA <=> AMP + Diphosphate + Phenylacetyl-CoA (R02539, EC 6.2.1.30). Catalysed by phenylacetate-CoA ligase: AV650_19990.
Step 2: Phenylacetyl-CoA <=> 2-(1,2-Epoxy-1,2-dihydrophenyl)acetyl-CoA. Phenylacetyl-CoA + Oxygen + NADPH + H+ <=> 2-(1,2-Epoxy-1,2-dihydrophenyl)acetyl-CoA + H2O + NADP+ (R09838, EC 1.14.13.149). Catalysed by ring-1,2-phenylacetyl-CoA epoxidase subunit PaaA: paaA (AV650_19940); ring-1,2-phenylacetyl-CoA epoxidase subunit PaaB: paaB (AV650_19945); ring-1,2-phenylacetyl-CoA epoxidase subunit PaaC: AV650_19950; ring-1,2-phenylacetyl-CoA epoxidase subunit PaaD: AV650_19955; ring-1,2-phenylacetyl-CoA epoxidase subunit PaaE: AV650_19960.
Step 3: 2-(1,2-Epoxy-1,2-dihydrophenyl)acetyl-CoA <=> 2-Oxepin-2(3H)-ylideneacetyl-CoA (R09837, EC 5.3.3.18). Catalysed by 2-(1,2-epoxy-1,2-dihydrophenyl)acetyl-CoA isomerase: AV650_19970.
Step 4: 2-Oxepin-2(3H)-ylideneacetyl-CoA <=> 3-Oxo-5,6-dehydrosuberyl-CoA semialdehyde. 2-Oxepin-2(3H)-ylideneacetyl-CoA + H2O <=> 3-Oxo-5,6-dehydrosuberyl-CoA semialdehyde (R09836, EC 3.3.2.12). Catalysed by oxepin-CoA hydrolase / 3-oxo-5,6-dehydrosuberyl-CoA semialdehyde dehydrogenase: AV650_19935.
Step 5: 3-Oxo-5,6-dehydrosuberyl-CoA semialdehyde <=> 3-Oxo-5,6-dehydrosuberyl-CoA. 3-Oxo-5,6-dehydrosuberyl-CoA semialdehyde + NADP+ + H2O <=> 3-Oxo-5,6-dehydrosuberyl-CoA + NADPH + H+ (R09820, EC 1.2.1.91). Catalysed by oxepin-CoA hydrolase / 3-oxo-5,6-dehydrosuberyl-CoA semialdehyde dehydrogenase: AV650_19935.
Step 6: 3-Oxo-5,6-dehydrosuberyl-CoA <=> 5-Carboxy-2-pentenoyl-CoA. 3-Oxo-5,6-dehydrosuberyl-CoA + CoA <=> 5-Carboxy-2-pentenoyl-CoA + Acetyl-CoA (R09839, EC 2.3.1.223). Catalysed by 3-oxo-5,6-didehydrosuberyl-CoA/3-oxoadipyl-CoA thiolase: AV650_19985; 2-(1,2-epoxy-1,2-dihydrophenyl)acetyl-CoA isomerase: AV650_19970.
Step 7: 5-Carboxy-2-pentenoyl-CoA <=> (3S)-3-Hydroxyadipyl-CoA. 5-Carboxy-2-pentenoyl-CoA + H2O <=> (3S)-3-Hydroxyadipyl-CoA (R06942, EC 4.2.1.17). Catalysed by enoyl-CoA hydratase: AV650_19965; 3-hydroxyacyl-CoA dehydrogenase / enoyl-CoA hydratase / 3-hydroxybutyryl-CoA epimerase: fadJ; 3-hydroxyacyl-CoA dehydrogenase / enoyl-CoA hydratase / 3-hydroxybutyryl-CoA epimerase / enoyl-CoA isomerase: fadB.
Step 8: (3S)-3-Hydroxyadipyl-CoA <=> 3-Oxoadipyl-CoA. (3S)-3-Hydroxyadipyl-CoA + NAD+ <=> 3-Oxoadipyl-CoA + NADH + H+ (R06941, EC 1.1.1.157, 1.1.1.35). Catalysed by 3-hydroxybutyryl-CoA dehydrogenase: AV650_19975; 3-hydroxyacyl-CoA dehydrogenase / enoyl-CoA hydratase / 3-hydroxybutyryl-CoA epimerase: fadJ; 3-hydroxyacyl-CoA dehydrogenase / enoyl-CoA hydratase / 3-hydroxybutyryl-CoA epimerase / enoyl-CoA isomerase: fadB.
Step 9: 3-Oxoadipyl-CoA <=> Succinyl-CoA. Succinyl-CoA + Acetyl-CoA <=> CoA + 3-Oxoadipyl-CoA (R00829, EC 2.3.1.16, 2.3.1.174). Catalysed by acetyl-CoA acyltransferase: fadA, AV650_21925; 3-oxo-5,6-didehydrosuberyl-CoA/3-oxoadipyl-CoA thiolase: AV650_19985.

Thiamine biosynthesis, prokaryotes, AIR (+ DXP/tyrosine) => TMP/TPP (module M00127, complete in this genome)
Step 1: Sulfur-carrier protein <=> Adenylyl-[sulfur-carrier protein]. Sulfur-carrier protein + ATP <=> Adenylyl-[sulfur-carrier protein] + Diphosphate (R07459, EC 2.7.7.73). Catalysed by sulfur carrier protein ThiS adenylyltransferase: AV650_01055.
Step 2: Adenylyl-[sulfur-carrier protein] <=> Thiocarboxy-[sulfur-carrier protein]. [Enzyme]-S-sulfanylcysteine + Adenylyl-[sulfur-carrier protein] + Reduced acceptor <=> AMP + Thiocarboxy-[sulfur-carrier protein] + [Enzyme]-cysteine + Acceptor (R07461, EC 2.8.1.4). Catalysed by tRNA uracil 4-sulfurtransferase: AV650_09770.
Step 3: New starting compound: L-Tyrosine <=> Iminoglycine. L-Tyrosine + S-Adenosyl-L-methionine + Reduced acceptor <=> Iminoglycine + 4-Cresol + 5'-Deoxyadenosine + L-Methionine + Acceptor (R10246, EC 4.1.99.19). Catalysed by 2-iminoacetate synthase: thiH (AV650_01070).
Step 4: 1-Deoxy-D-xylulose 5-phosphate + Iminoglycine + Thiocarboxy-[sulfur-carrier protein] <=> 2-[(2R,5Z)-2-Carboxy-4-methylthiazol-5(2H)-ylidene]ethyl phosphate. 1-Deoxy-D-xylulose 5-phosphate + Iminoglycine + Thiocarboxy-[sulfur-carrier protein] <=> 2-[(2R,5Z)-2-Carboxy-4-methylthiazol-5(2H)-ylidene]ethyl phosphate + Sulfur-carrier protein + 2 H2O (R10247, EC 2.8.1.10). Catalysed by thiazole synthase: AV650_01065.
Step 5: 2-[(2R,5Z)-2-Carboxy-4-methylthiazol-5(2H)-ylidene]ethyl phosphate <=> 2-(2-Carboxy-4-methylthiazol-5-yl)ethyl phosphate. Reaction R09977. No gene is listed for this step.
Step 6: New starting compound: Aminoimidazole ribotide <=> 4-Amino-2-methyl-5-(phosphooxymethyl)pyrimidine. Aminoimidazole ribotide + S-Adenosyl-L-methionine <=> 4-Amino-2-methyl-5-(phosphooxymethyl)pyrimidine + 5'-Deoxyadenosine + L-Methionine + Formate + CO (R03472, EC 4.1.99.17). Catalysed by phosphomethylpyrimidine synthase: AV650_01045.
Step 7: 4-Amino-2-methyl-5-(phosphooxymethyl)pyrimidine <=> 4-Amino-5-hydroxymethyl-2-methylpyrimidine diphosphate. ATP + 4-Amino-2-methyl-5-(phosphooxymethyl)pyrimidine <=> ADP + 4-Amino-5-hydroxymethyl-2-methylpyrimidine diphosphate (R04509, EC 2.7.4.7). Catalysed by hydroxymethylpyrimidine/phosphomethylpyrimidine kinase: AV650_23280.
Step 8: 4-Amino-5-hydroxymethyl-2-methylpyrimidine diphosphate + 2-(2-Carboxy-4-methylthiazol-5-yl)ethyl phosphate <=> Thiamin monophosphate. 4-Amino-5-hydroxymethyl-2-methylpyrimidine diphosphate + 2-(2-Carboxy-4-methylthiazol-5-yl)ethyl phosphate <=> Thiamin monophosphate + Diphosphate + CO2 (R10712, EC 2.5.1.3). Catalysed by thiamine-phosphate pyrophosphorylase: AV650_01050.
Step 9: Thiamin monophosphate <=> Thiamin diphosphate. ATP + Thiamin monophosphate <=> ADP + Thiamin diphosphate (R00617, EC 2.7.4.16). Catalysed by thiamine-monophosphate kinase: AV650_09745.

Deoxyribonucleotide biosynthesis, ADP/GDP/CDP/UDP => dATP/dGTP/dCTP/dUTP (module M00053, complete in this genome)
Step 1: ADP <=> dADP. dADP + Thioredoxin disulfide + H2O <=> Thioredoxin + ADP (R02017, EC 1.17.4.1). Catalysed by ribonucleoside-diphosphate reductase alpha chain: AV650_21110, AV650_24125; ribonucleoside-diphosphate reductase beta chain: AV650_21115, AV650_24130.
Step 2: dADP <=> dATP. ATP + dADP <=> ADP + dATP (R01137, EC 2.7.4.6). Catalysed by nucleoside-diphosphate kinase: AV650_23465.
Step 3: New starting compound: GDP <=> dGDP. dGDP + Thioredoxin disulfide + H2O <=> GDP + Thioredoxin (R02019, EC 1.17.4.1). Catalysed by ribonucleoside-diphosphate reductase alpha chain: AV650_21110, AV650_24125; ribonucleoside-diphosphate reductase beta chain: AV650_21115, AV650_24130.
Step 4: dGDP <=> dGTP. ATP + dGDP <=> ADP + dGTP (R01857, EC 2.7.4.6). Catalysed by nucleoside-diphosphate kinase: AV650_23465.
Step 5: New starting compound: CDP <=> dCDP. dCDP + Thioredoxin disulfide + H2O <=> Thioredoxin + CDP (R02024, EC 1.17.4.1). Catalysed by ribonucleoside-diphosphate reductase alpha chain: AV650_21110, AV650_24125; ribonucleoside-diphosphate reductase beta chain: AV650_21115, AV650_24130.
Step 6: dCDP <=> dCTP. ATP + dCDP <=> ADP + dCTP (R02326, EC 2.7.4.6). Catalysed by nucleoside-diphosphate kinase: AV650_23465.
Step 7: New starting compound: UDP <=> dUDP. dUDP + Thioredoxin disulfide + H2O <=> Thioredoxin + UDP (R02018, EC 1.17.4.1). Catalysed by ribonucleoside-diphosphate reductase alpha chain: AV650_21110, AV650_24125; ribonucleoside-diphosphate reductase beta chain: AV650_21115, AV650_24130.
Step 8: dUDP <=> dUTP. ATP + dUDP <=> ADP + dUTP (R02331, EC 2.7.4.6). Catalysed by nucleoside-diphosphate kinase: AV650_23465.

Gluconeogenesis, oxaloacetate => fructose-6P (module M00003, complete in this genome)
Step 1: Oxaloacetate <=> Phosphoenolpyruvate. ATP + Oxaloacetate <=> ADP + Phosphoenolpyruvate + CO2 (R00341, EC 4.1.1.49). Catalysed by phosphoenolpyruvate carboxykinase (ATP): AV650_04685.
Step 2: Phosphoenolpyruvate <=> 2-Phospho-D-glycerate. Reaction R00658 (eno), as in step 9 of module M00001.
Step 3: 2-Phospho-D-glycerate <=> 3-Phospho-D-glycerate. Reaction R01518 (gpmA, AV650_03605, AV650_07245), as in step 8 of module M00001.
Step 4: 3-Phospho-D-glycerate <=> 3-Phospho-D-glyceroyl phosphate. Reaction R01512 (AV650_25175), as in step 7 of module M00001.
Step 5: 3-Phospho-D-glyceroyl phosphate <=> D-Glyceraldehyde 3-phosphate. Reaction R01061 (AV650_18205, AV650_20060), as in step 6 of module M00001.
Step 6: D-Glyceraldehyde 3-phosphate <=> Glycerone phosphate. Reaction R01015 (AV650_03875), as in step 5 of module M00001.
Step 7: Glycerone phosphate + D-Glyceraldehyde 3-phosphate <=> D-Fructose 1,6-bisphosphate. Reaction R01068 (kbaY, AV650_25170, AV650_23230), as in step 4 of module M00001.
Step 8: D-Fructose 1,6-bisphosphate <=> D-Fructose 6-phosphate. D-Fructose 1,6-bisphosphate + H2O <=> D-Fructose 6-phosphate + Orthophosphate (R00762, EC 3.1.3.11). Catalysed by fructose-1,6-bisphosphatase II: AV650_03905; fructose-1,6-bisphosphatase I: AV650_05830.

Siroheme biosynthesis, glutamyl-tRNA => siroheme (module M00846, complete in this genome)
Step 1: L-Glutamyl-tRNA(Glu) <=> (S)-4-Amino-5-oxopentanoate. Reaction R04109 (hemA), as in step 2 of module M00121.
Step 2: (S)-4-Amino-5-oxopentanoate <=> 5-Aminolevulinate. Reaction R02272 (AV650_07830), as in step 3 of module M00121.
Step 3: 5-Aminolevulinate <=> Porphobilinogen. Reaction R00036 (AV650_01250), as in step 4 of module M00121.
Step 4: Porphobilinogen <=> Hydroxymethylbilane. Reaction R00084 (hemC), as in step 5 of module M00121.
Step 5: Hydroxymethylbilane <=> Uroporphyrinogen III. Reaction R03165 (hemD), as in step 6 of module M00121.
Step 6: Uroporphyrinogen III <=> Precorrin 2. 2 S-Adenosyl-L-methionine + Uroporphyrinogen III <=> 2 S-Adenosyl-L-homocysteine + Precorrin 2 (R03194, EC 2.1.1.107). Catalysed by uroporphyrin-III C-methyltransferase / precorrin-2 dehydrogenase / sirohydrochlorin ferrochelatase: cysG (AV650_04785), AV650_08040; uroporphyrin-III C-methyltransferase: AV650_01685.
Step 7: Precorrin 2 <=> Sirohydrochlorin. Precorrin 2 + NAD+ <=> Sirohydrochlorin + NADH + H+ (R03947, EC 1.3.1.76). Catalysed by uroporphyrin-III C-methyltransferase / precorrin-2 dehydrogenase / sirohydrochlorin ferrochelatase: cysG, AV650_08040.
Step 8: Sirohydrochlorin <=> Siroheme. Siroheme + 2 H+ <=> Fe2+ + Sirohydrochlorin (R02864, EC 4.99.1.4). Catalysed by uroporphyrin-III C-methyltransferase / precorrin-2 dehydrogenase / sirohydrochlorin ferrochelatase: cysG, AV650_08040.

PreQ1 biosynthesis, GTP => 7-Aminomethyl-7-deazaguanine (module M00988, complete in this genome)
Step 1: GTP <=> Formamidopyrimidine nucleoside triphosphate. Reaction R00428 (folE), as in step 1 of module M00126.
Step 2: Formamidopyrimidine nucleoside triphosphate <=> 2,5-Diaminopyrimidine nucleoside triphosphate. Reaction R05046 (folE), as in step 2 of module M00126.
Step 3: 2,5-Diaminopyrimidine nucleoside triphosphate <=> 2,5-Diamino-6-(5'-triphosphoryl-3',4'-trihydroxy-2'-oxopentyl)-amino-4-oxopyrimidine. Reaction R05048 (folE), as in step 3 of module M00126.
Step 4: 2,5-Diamino-6-(5'-triphosphoryl-3',4'-trihydroxy-2'-oxopentyl)-amino-4-oxopyrimidine <=> 7,8-Dihydroneopterin 3'-triphosphate. Reaction R04639 (folE), as in step 4 of module M00126.
Step 5: 7,8-Dihydroneopterin 3'-triphosphate <=> 6-Carboxy-5,6,7,8-tetrahydropterin. 7,8-Dihydroneopterin 3'-triphosphate + H2O <=> 6-Carboxy-5,6,7,8-tetrahydropterin + Acetaldehyde + Triphosphate (R09959, EC 4.1.2.50). Catalysed by 6-pyruvoyltetrahydropterin/6-carboxytetrahydropterin synthase: AV650_08005.
Step 6: 6-Carboxy-5,6,7,8-tetrahydropterin <=> 7-Carboxy-7-carbaguanine. 6-Carboxy-5,6,7,8-tetrahydropterin <=> 7-Carboxy-7-carbaguanine + Ammonia (R10002, EC 4.3.99.3). Catalysed by 7-carboxy-7-deazaguanine synthase: AV650_08000.
Step 7: 7-Carboxy-7-carbaguanine <=> 7-Cyano-7-carbaguanine. 2 ATP + Ammonia + 7-Carboxy-7-carbaguanine <=> 2 AMP + 2 Diphosphate + 7-Cyano-7-carbaguanine (R09978, EC 6.3.4.20). Catalysed by 7-cyano-7-deazaguanine synthase: AV650_09885.
Step 8: 7-Cyano-7-carbaguanine <=> 7-Aminomethyl-7-carbaguanine. 7-Aminomethyl-7-carbaguanine + 2 NADP+ <=> 7-Cyano-7-carbaguanine + 2 NADPH + 2 H+ (R07605, EC 1.7.1.13). Catalysed by 7-cyano-7-deazaguanine reductase: queF (AV650_24590).

Shikimate pathway, phosphoenolpyruvate + erythrose-4P => chorismate (module M00022, complete in this genome)
Step 1: Phosphoenolpyruvate + D-Erythrose 4-phosphate <=> 2-Dehydro-3-deoxy-D-arabino-heptonate 7-phosphate. Phosphoenolpyruvate + D-Erythrose 4-phosphate + H2O <=> 2-Dehydro-3-deoxy-D-arabino-heptonate 7-phosphate + Orthophosphate (R01826, EC 2.5.1.54). Catalysed by 3-deoxy-7-phosphoheptulonate synthase: AV650_08740, AV650_11370, AV650_15865.
Step 2: 2-Dehydro-3-deoxy-D-arabino-heptonate 7-phosphate <=> 3-Dehydroquinate. 2-Dehydro-3-deoxy-D-arabino-heptonate 7-phosphate <=> 3-Dehydroquinate + Orthophosphate (R03083, EC 4.2.3.4). Catalysed by 3-dehydroquinate synthase: aroB (AV650_04750).
Step 3: 3-Dehydroquinate <=> 3-Dehydroshikimate. 3-Dehydroquinate <=> 3-Dehydroshikimate + H2O (R03084, EC 4.2.1.10). Catalysed by 3-dehydroquinate dehydratase I: AV650_09340; 3-dehydroquinate dehydratase II: AV650_00550, AV650_27390.
Step 4: 3-Dehydroshikimate <=> Shikimate. Shikimate + NADP+ <=> 3-Dehydroshikimate + NADPH + H+ (R02413, EC 1.1.1.282). Catalysed by quinate/shikimate dehydrogenase: AV650_09345.
Step 5: Shikimate <=> Shikimate 3-phosphate. ATP + Shikimate <=> ADP + Shikimate 3-phosphate (R02412, EC 2.7.1.71). Catalysed by shikimate kinase: aroK (AV650_04745), AV650_09545.
Step 6: Shikimate 3-phosphate <=> 5-O-(1-Carboxyvinyl)-3-phosphoshikimate. Phosphoenolpyruvate + Shikimate 3-phosphate <=> Orthophosphate + 5-O-(1-Carboxyvinyl)-3-phosphoshikimate (R03460, EC 2.5.1.19). Catalysed by 3-phosphoshikimate 1-carboxyvinyltransferase: AV650_13270.
Step 7: 5-O-(1-Carboxyvinyl)-3-phosphoshikimate <=> Chorismate. 5-O-(1-Carboxyvinyl)-3-phosphoshikimate <=> Chorismate + Orthophosphate (R01714, EC 4.2.3.5). Catalysed by chorismate synthase: AV650_21890.

NAD biosynthesis, aspartate => quinolinate => NAD (module M00115, complete in this genome)
Step 1: L-Aspartate <=> Iminoaspartate. L-Aspartate + Oxygen <=> Iminoaspartate + Hydrogen peroxide (R00481, EC 1.4.3.16). Catalysed by L-aspartate oxidase: AV650_23795. Alternatively: L-Aspartate + NAD+ <=> Iminoaspartate + NADH + H+ (R07410, EC 1.4.1.21). Catalysed by aspartate dehydrogenase: AV650_25295. Alternatively: L-Aspartate + NADP+ <=> Iminoaspartate + NADPH + H+ (R07407, EC 1.4.1.21). Catalysed by aspartate dehydrogenase: AV650_25295.
Step 2: Iminoaspartate <=> Quinolinate. Quinolinate + 2 H2O + Orthophosphate <=> Iminoaspartate + Glycerone phosphate (R04292, EC 2.5.1.72). Catalysed by quinolinate synthase: AV650_11355.
Step 3: Quinolinate <=> Nicotinate D-ribonucleotide. Nicotinate D-ribonucleotide + Diphosphate + CO2 <=> Quinolinate + 5-Phospho-alpha-D-ribose 1-diphosphate (R03348, EC 2.4.2.19). Catalysed by nicotinate-nucleotide pyrophosphorylase (carboxylating): AV650_07815.
Step 4: Nicotinate D-ribonucleotide <=> Deamino-NAD+. ATP + Nicotinate D-ribonucleotide <=> Diphosphate + Deamino-NAD+ (R03005, EC 2.7.7.1, 2.7.7.18). Catalysed by nicotinate-nucleotide adenylyltransferase: AV650_10860; HTH-type transcriptional regulator, transcriptional repressor of NAD biosynthesis genes: AV650_06920.
Step 5: Deamino-NAD+ <=> NAD+. ATP + Deamino-NAD+ + L-Glutamine + H2O <=> AMP + Diphosphate + NAD+ + L-Glutamate (R00257, EC 6.3.5.1). Catalysed by NAD+ synthase (glutamine-hydrolysing): AV650_23675.

Pyridoxal phosphate biosynthesis, erythrose-4P => pyridoxal-P (module M00124, complete in this genome)
Step 1: D-Erythrose 4-phosphate <=> 4-Phospho-D-erythronate. D-Erythrose 4-phosphate + NAD+ + H2O <=> 4-Phospho-D-erythronate + NADH + H+ (R01825, EC 1.2.1.72). Catalysed by D-erythrose 4-phosphate dehydrogenase: gapA (AV650_25180).
Step 2: 4-Phospho-D-erythronate <=> 2-Oxo-3-hydroxy-4-phosphobutanoate. 4-Phospho-D-erythronate + NAD+ <=> 2-Oxo-3-hydroxy-4-phosphobutanoate + NADH + H+ (R04210, EC 1.1.1.290). Catalysed by erythronate-4-phosphate dehydrogenase: AV650_21725.
Step 3: 2-Oxo-3-hydroxy-4-phosphobutanoate <=> O-Phospho-4-hydroxy-L-threonine. O-Phospho-4-hydroxy-L-threonine + 2-Oxoglutarate <=> 2-Oxo-3-hydroxy-4-phosphobutanoate + L-Glutamate (R05085, EC 2.6.1.52). Catalysed by phosphoserine aminotransferase: AV650_13265.
Step 4: O-Phospho-4-hydroxy-L-threonine <=> 2-Amino-3-oxo-4-phosphonooxybutyrate. O-Phospho-4-hydroxy-L-threonine + NAD+ <=> 2-Amino-3-oxo-4-phosphonooxybutyrate + NADH + H+ (R05681, EC 1.1.1.262). Catalysed by 4-hydroxythreonine-4-phosphate dehydrogenase: pdxA (AV650_07435).
Step 5: 2-Amino-3-oxo-4-phosphonooxybutyrate <=> 3-Amino-2-oxopropyl phosphate. 2-Amino-3-oxo-4-phosphonooxybutyrate <=> 3-Amino-2-oxopropyl phosphate + CO2 (R07406, EC 1.1.1.262). Catalysed by 4-hydroxythreonine-4-phosphate dehydrogenase: pdxA.
Step 6: 3-Amino-2-oxopropyl phosphate <=> Pyridoxine phosphate. 3-Amino-2-oxopropyl phosphate + 1-Deoxy-D-xylulose 5-phosphate <=> Pyridoxine phosphate + Orthophosphate + 2 H2O (R05838, EC 2.6.99.2). Catalysed by pyridoxine 5-phosphate synthase: AV650_23740.
Step 7: Pyridoxine phosphate <=> Pyridoxal phosphate. Pyridoxine phosphate + Oxygen <=> Hydrogen peroxide + Pyridoxal phosphate (R00278, EC 1.4.3.5). Catalysed by pyridoxamine 5'-phosphate oxidase: AV650_16100.

Trans-cinnamate degradation, trans-cinnamate => acetyl-CoA (module M00545, complete in this genome)
Step 1: trans-Cinnamate <=> cis-3-(3-Carboxyethenyl)-3,5-cyclohexadiene-1,2-diol. trans-Cinnamate + Oxygen + NADH + H+ <=> cis-3-(3-Carboxyethenyl)-3,5-cyclohexadiene-1,2-diol + NAD+ (R06783, EC 1.14.12.19). Catalysed by 3-phenylpropionate/trans-cinnamate dioxygenase ferredoxin reductase component: AV650_10700, AV650_25320; 3-phenylpropionate/trans-cinnamate dioxygenase subunit alpha: AV650_10680; 3-phenylpropionate/trans-cinnamate dioxygenase subunit beta: AV650_10685; 3-phenylpropionate/trans-cinnamate dioxygenase ferredoxin component: AV650_10690.
Step 2: cis-3-(3-Carboxyethenyl)-3,5-cyclohexadiene-1,2-diol <=> trans-2,3-Dihydroxycinnamate. cis-3-(3-Carboxyethenyl)-3,5-cyclohexadiene-1,2-diol + NAD+ <=> trans-2,3-Dihydroxycinnamate + NADH + H+ (R06785, EC 1.3.1.87). Catalysed by 2,3-dihydroxy-2,3-dihydrophenylpropionate dehydrogenase: AV650_10695.
Step 3: From the substrate of step 1: trans-Cinnamate <=> trans-3-Hydroxycinnamate. Reaction R06781. No gene is listed for this step.
Step 4: trans-3-Hydroxycinnamate <=> trans-2,3-Dihydroxycinnamate. Reaction R06787. No gene is listed for this step.
Step 5: trans-2,3-Dihydroxycinnamate <=> 2-Hydroxy-6-ketononatrienedioate. trans-2,3-Dihydroxycinnamate + Oxygen <=> 2-Hydroxy-6-ketononatrienedioate (R06788, EC 1.13.11.16). Catalysed by 2,3-dihydroxyphenylpropionate 1,2-dioxygenase: mhpB (AV650_10705).
Step 6: 2-Hydroxy-6-ketononatrienedioate <=> 2-Hydroxy-2,4-pentadienoate. 2-Hydroxy-6-ketononatrienedioate + H2O <=> 2-Hydroxy-2,4-pentadienoate + Fumarate (R06789, EC 3.7.1.14). Catalysed by 2-hydroxy-6-oxonona-2,4-dienedioate hydrolase: AV650_10710.
Step 7: 2-Hydroxy-2,4-pentadienoate <=> 4-Hydroxy-2-oxopentanoate. 2-Hydroxy-2,4-pentadienoate + H2O <=> 4-Hydroxy-2-oxopentanoate (R02601, EC 4.2.1.80). Catalysed by 2-keto-4-pentenoate hydratase: AV650_10715.
Step 8: 4-Hydroxy-2-oxopentanoate <=> Acetaldehyde. Acetaldehyde + Pyruvate <=> 4-Hydroxy-2-oxopentanoate (R00750, EC 4.1.3.39). Catalysed by 4-hydroxy 2-oxovalerate aldolase: AV650_10725.
Step 9: Acetaldehyde <=> Acetyl-CoA. Acetaldehyde + CoA + NAD+ <=> Acetyl-CoA + NADH + H+ (R00228, EC 1.2.1.10). Catalysed by acetaldehyde dehydrogenase (acetylating): AV650_06370; acetaldehyde dehydrogenase / alcohol dehydrogenase: AV650_18075; acetaldehyde dehydrogenase: AV650_10720.

UDP-MurNAc biosynthesis, Fru-6P => UDP-MurNAc (module M00995, complete in this genome)
Step 1: D-Fructose 6-phosphate <=> D-Glucosamine 6-phosphate. L-Glutamine + D-Fructose 6-phosphate <=> L-Glutamate + D-Glucosamine 6-phosphate (R00768, EC 2.6.1.16). Catalysed by glutamine---fructose-6-phosphate transaminase (isomerizing): AV650_02985.
Step 2: D-Glucosamine 6-phosphate <=> alpha-D-Glucosamine 1-phosphate. alpha-D-Glucosamine 1-phosphate <=> D-Glucosamine 6-phosphate (R02060, EC 5.4.2.10). Catalysed by phosphoglucosamine mutase: glmM (AV650_05935).
Step 3: alpha-D-Glucosamine 1-phosphate <=> N-Acetyl-alpha-D-glucosamine 1-phosphate. Acetyl-CoA + alpha-D-Glucosamine 1-phosphate <=> CoA + N-Acetyl-alpha-D-glucosamine 1-phosphate (R05332, EC 2.3.1.157). Catalysed by bifunctional UDP-N-acetylglucosamine pyrophosphorylase / glucosamine-1-phosphate N-acetyltransferase: glmU (AV650_02990).
Step 4: N-Acetyl-alpha-D-glucosamine 1-phosphate <=> UDP-N-acetyl-alpha-D-glucosamine. UTP + N-Acetyl-alpha-D-glucosamine 1-phosphate <=> Diphosphate + UDP-N-acetyl-alpha-D-glucosamine (R00416, EC 2.7.7.23). Catalysed by bifunctional UDP-N-acetylglucosamine pyrophosphorylase / glucosamine-1-phosphate N-acetyltransferase: glmU.
Step 5: UDP-N-acetyl-alpha-D-glucosamine <=> UDP-N-acetyl-3-(1-carboxyvinyl)-D-glucosamine. Phosphoenolpyruvate + UDP-N-acetyl-alpha-D-glucosamine <=> UDP-N-acetyl-3-(1-carboxyvinyl)-D-glucosamine + Orthophosphate (R00660, EC 2.5.1.7). Catalysed by UDP-N-acetylglucosamine 1-carboxyvinyltransferase: AV650_00190, AV650_27030.
Step 6: UDP-N-acetyl-3-(1-carboxyvinyl)-D-glucosamine <=> UDP-N-acetylmuramate. UDP-N-acetylmuramate + NAD+ <=> UDP-N-acetyl-3-(1-carboxyvinyl)-D-glucosamine + NADH + H+ (R03191, EC 1.3.1.98). Catalysed by UDP-N-acetylmuramate dehydrogenase: murB (AV650_01175). Alternatively: UDP-N-acetylmuramate + NADP+ <=> UDP-N-acetyl-3-(1-carboxyvinyl)-D-glucosamine + NADPH + H+ (R03192, EC 1.3.1.98). Catalysed by UDP-N-acetylmuramate dehydrogenase: murB.

Tryptophan biosynthesis, chorismate => tryptophan (module M00023, complete in this genome)
Step 1: Chorismate <=> Anthranilate. Chorismate + Ammonia <=> Anthranilate + Pyruvate + H2O (R00985, EC 4.1.3.27). Catalysed by anthranilate synthase component I: AV650_17880; anthranilate synthase component II: AV650_17885. Alternatively: Chorismate + L-Glutamine <=> Anthranilate + Pyruvate + L-Glutamate (R00986, EC 4.1.3.27). Catalysed by anthranilate synthase component I: AV650_17880; anthranilate synthase component II: AV650_17885.
Step 2: Anthranilate <=> N-(5-Phospho-D-ribosyl)anthranilate. N-(5-Phospho-D-ribosyl)anthranilate + Diphosphate <=> Anthranilate + 5-Phospho-alpha-D-ribose 1-diphosphate (R01073, EC 2.4.2.18). Catalysed by anthranilate phosphoribosyltransferase: AV650_17890.
